Cardiolipin Biosynthesis CL(11:0/13:0/i-14:0/i-24:0) (SMP0183813)

Organism: Homo sapiens
Category: Metabolite Pathway / Metabolic

Description:
Cardiolipin (CL) is an important component of the inner mitochondrial membrane where it constitutes about 20% of the total lipid composition. It is essential for the optimal function of numerous enzymes that are involved in mitochondrial energy metabolism (Wikipedia). Cardiolipin biosynthesis occurs mainly in the mitochondria, but there also exists an alternative synthesis route for CDP-diacylglycerol that takes place in the endoplasmic reticulum. This second route may supplement this pathway. All membrane-localized enzymes are coloured dark green in the image. First, dihydroxyacetone phosphate (or glycerone phosphate) from glycolysis is used by the cytosolic enzyme glycerol-3-phosphate dehydrogenase [NAD(+)] to synthesize sn-glycerol 3-phosphate. Second, the mitochondrial outer membrane enzyme glycerol-3-phosphate acyltransferase esterifies an acyl-group to the sn-1 position of sn-glycerol 3-phosphate to form 1-acyl-sn-glycerol 3-phosphate (lysophosphatidic acid or LPA). Third, the enzyme 1-acyl-sn-glycerol-3-phosphate acyltransferase converts LPA into phosphatidic acid (PA or 1,2-diacyl-sn-glycerol 3-phosphate) by esterifying an acyl-group to the sn-2 position of the glycerol backbone. PA is then transferred to the inner mitochondrial membrane to continue cardiolipin synthesis. Fourth, magnesium-dependent phosphatidate cytidylyltransferase catalyzes the conversion of PA into CDP-diacylglycerol. Fifth, CDP-diacylglycerol--glycerol-3-phosphate 3-phosphatidyltransferase synthesizes phosphatidylglycerophosphate (PGP). Sixth, phosphatidylglycerophosphatase and protein-tyrosine phosphatase dephosphorylates PGP to form phosphatidylglycerol (PG). Last, cardiolipin synthase catalyzes the synthesis of cardiolipin by transferring a phosphatidyl group from a second CDP-diacylglycerol to PG. It requires a divalent metal cation cofactor.

Reactions among these elements:
1. Dihydroxyacetone phosphate + NADH => Glycerol 3-phosphate + NAD; catalysed by Glycerol-3-phosphate dehydrogenase [NAD(+)], cytoplasmic (GPD1)

Proteins:
Glycerol-3-phosphate dehydrogenase [NAD(+)], cytoplasmic (GPD1, P21695); 1-Acyl-sn-glycerol-3-phosphate acyltransferase epsilon (AGPAT5, Q9NUQ2); Phosphatidate cytidylyltransferase 2 (CDS2, O95674); CDP-diacylglycerol--glycerol-3-phosphate 3-phosphatidyltransferase, mitochondrial (PGS1, Q32NB8); Phosphatidylglycerophosphatase and protein-tyrosine phosphatase 1 (PTPMT1, Q8WUK0); Cardiolipin synthase (CRLS1, Q9UJA2); Glycerol-3-phosphate acyltransferase

Genes in the diagram:
GPAM

Metabolites:
CDP-DG(i-14:0/i-24:0); Coenzyme A; Cytidine monophosphate; Cytidine triphosphate; Dihydroxyacetone phosphate; Glycerol 3-phosphate; Hydrogen Ion; NAD; NADH; PG(16:0/16:0); Phosphate; Pyrophosphate; Tridecanoyl-CoA; Undecanoyl-CoA; Water

References:
PMID 16678169, PMID 21173190, PMID 22409430, PMID 16460752, PMID 24549054, PMID 7772607, PMID 14702039, PMID 17974005